Fatty acid activation in an organism or community that the file does not name
Subsystem of SRR9205914.asm1 (Gibbons-Lab/2021_microbiome_course_data), a genome-scale metabolic model of an organism or community that the file does not name. It holds 5 reactions and 5 genes.
The model file names no subsystems; reactions are grouped by the subsystem or pathway that their identifiers have in BiGG, VMH, KEGG or MetaCyc, so a group may be only a fragment of its pathway.

1. Fatty acid  CoA ligase  hexadecanoate (FACOAL160), EC 6.2.1.3
   ATP + Coenzyme A + Hexadecanoate (n-C16:0) => AMP + Palmitoyl-CoA (n-C16:0CoA) + Diphosphate  (cytosol)
   Genes: k141_1_172 or k141_45_116 or k141_55_32 or k141_64_41 or k141_65_73

2. Fatty acid  CoA ligase  hexadecenoate (FACOAL161)
   ATP + Coenzyme A + Hexadecenoate (n-C16:1) => AMP + Hexadecenoyl-CoA (n-C16:1CoA) + Diphosphate  (cytosol)
   Genes: k141_1_172 or k141_45_116 or k141_55_32 or k141_64_41 or k141_65_73

3. Fatty acid  CoA ligase  octadecanoate (FACOAL180), EC 6.2.1.3
   ATP + Coenzyme A + Octadecanoate (n-C18:0) => AMP + Diphosphate + Stearoyl-CoA (n-C18:0CoA)  (cytosol)
   Genes: k141_45_116 or k141_55_32 or k141_64_41 or k141_65_73

4. Fatty acid  CoA ligase  octadecenoate (FACOAL181)
   ATP + Coenzyme A + Octadecenoate (n-C18:1) => AMP + Octadecenoyl-CoA (n-C18:1CoA) + Diphosphate  (cytosol)
   Genes: k141_1_172 or k141_45_116 or k141_55_32 or k141_64_41 or k141_65_73

5. Fatty-acid--CoA ligase (octanoate) (FACOAL80), EC 6.2.1.3
   ATP + Coenzyme A + Octanoate (n-C8:0) => AMP + Octanoyl-CoA (n-C8:0CoA) + Diphosphate  (cytosol)
   Genes: k141_45_116 or k141_64_41 or k141_65_73

Genes: k141_1_172, k141_45_116, k141_55_32, k141_64_41, k141_65_73